Exchange and demand reactions in Mycobacterium tuberculosis H37Rv
Subsystem of sMtb_BiGG_Identifiers (Braden-Griebel/mycogeneexplorer), a genome-scale metabolic model of Mycobacterium tuberculosis H37Rv. It holds 119 reactions.

Boundary reactions, extracellular space, leaves the system: 4-Hydroxybenzyl alcohol; (9Z)-Hexadecenoic acid; (9Z)-Octadecenoic acid; Acetaldehyde; Acetate; Adenosine; Adenine; 2-Oxoglutarate; L-Alanine; Anthranilate; L-Arginine; L-Asparagine; L-Aspartate; Biotin; Cadaverine; Calcium cation; Cadmium; Cellobiose; Cholesterol; Choline; L-Citrulline; Chloride; CO2; Cobamide coenzyme; Cobalt ion; CO; Copper cation; L-Cysteine; D-Alanine; LL-2,6-Diaminoheptanedioate; Deoxyadenosine; Decanoic acid; D-Glutamate; Deoxyinosine; Dodecanoic acid; Icosanoic acid; Ethanol; Folate; Formate; D-Fructose; Fumarate; D-Glyceraldehyde 3-phosphate; 4-Aminobytanoate; sn-Glycerol 3-phosphate; alpha-D-Galactose; D-Glucose; L-Glutamine; Glycolate; Glycine; Guanine; Guanosine; heptadecanoate; hexacosanoate; Hexadecanoic acid; Hexanoic acid; 3-[(3aS,4S,5R,7aS)-5-hydroxy-7a-methyl-1-oxo-octahydro-1H-indene-4-carboxylate; L-Histidine; Hypoxanthine; H+; L-Isoleucine; Inosine; L-alpha-Aminoadipic acid; (R)-Lactate; L-Leucine; (S)-Lactate; L-Lysine; (S)-Malate; D-Mannose; L-Methionine; Magnesium cation; Maltose; Manganese cation; Molybdate; Nicotinate; Sodium; NH3; Nickel; Nitrate; Nonadecanoic acid; Nitric oxide; L-Ornithine; 4-Aminobenzoate; Pentadecanoic acid; L-Phenylalanine; Phosphatidylcholine; Pantothenate; Propanoate; L-Proline; Pyridoxine; Pyruvate; Riboflavin; Ribose; L-Serine; Succinate; Sucrose; Triacylglycerol; Tetracosanoic acid; Tetradecanoic acid; L-Threonine; alpha,alpha-Trehalose; L-Tryptophan; L-Tyrosine; Uracil; Urea; L-Valine; Xanthine; Zinc cation.
Boundary reactions, extracellular space, both ways: Citrate; Fe2+; Fe3+; L-Glutamate; Glycerol; Water; H+; Potassium; Nitrite; Oxygen; Orthophosphate; Sulfate.